AGORA2 Blautia nov ERR2230067: Vitamin B12 metabolism
Organism: Blautia nov ERR2230067
25 reactions and 19 genes.

- ATP + Cobinamide + proton <-> Adenosyl cobinamide + triphosphate(5-) in the cytosol. Cobinamide adenyltransferase (EC 2.5.1.17), encoded by ERR2230067.contigs.RAST.CDS.1627.
- Adenosyl cobinamide + ATP -> Adenosyl cobinamide phosphate + ADP + proton in the cytosol. Adenosyl cobinamide kinase (EC 2.7.1.156), encoded by ERR2230067.contigs.RAST.CDS.1070.
- Adenosyl cobinamide phosphate + GTP + proton -> Adenosine-GDP-cobinamide + Diphosphate in the cytosol. Adenosyl cobinamide phosphate guanyltransferase (EC 2.7.1.156), encoded by ERR2230067.contigs.RAST.CDS.1070.
- Adenosine-GDP-cobinamide + N1-(alpha-D-ribosyl)-5,6-dimethylbenzimidazole -> Adenosylcobalamin + GMP + proton in the cytosol. Adenosylcobalamin 5-phosphate synthase (EC 3.1.3.73), encoded by ERR2230067.contigs.RAST.CDS.1071.
- Adenosyl cobinamide + GTP -> Adenosyl cobinamide phosphate + GDP + proton in the cytosol. Adenosyl cobinamide kinase (GTP) (EC 2.7.1.156), encoded by ERR2230067.contigs.RAST.CDS.1070.
- 2 Cob(I)alamin + proton + Nicotinamide adenine dinucleotide <-> 2 Cob(II)alamin + Nicotinamide adenine dinucleotide - reduced in the cytosol. NADH cobIIalamin oxidoreductase (EC 1.16.1.4), encoded by ERR2230067.contigs.RAST.CDS.2820.
- cobalt-precorrin 8 <-> Cobyrinate in the cytosol. precorrin-8X methylmutase (EC 5.4.1.2), encoded by ERR2230067.contigs.RAST.CDS.3126.
- 2 S-Adenosyl-L-methionine + Coproporphyrinogen III -> 2 Carbon dioxide + 2 5-Deoxyadenosine + 2 L-methionine + Protoporphyrinogen IX in the cytosol. Oxygen Independent coproporphyrinogen-III oxidase (EC 1.3.99.22), no gene assigned.
- ATP + Cob(I)yrinate a,c diamide + proton -> Adenosyl cobyrinate diamide + triphosphate(5-) in the cytosol. cob(I)yrinic acid a,c-diamide adenosyltransferase (EC 2.5.1.17), encoded by ERR2230067.contigs.RAST.CDS.1627.
- Adenosyl cobyrinate diamide + 4 ATP + 4 L-glutamine + 4 Water -> adenosyl-cobyric acid + 4 ADP + 4 L-glutamate + 4 proton + 4 hydrogenphosphate in the cytosol. adenosylcobyric acid synthase (glutamine-hydrolysing) (EC 6.3.5.10), encoded by ERR2230067.contigs.RAST.CDS.3127.
- adenosyl-cobyric acid + 1-Aminopropan-2-ol + ATP -> Adenosyl cobinamide + ADP + proton + hydrogenphosphate in the cytosol. adenosylcobinamide-phosphate synthase (EC 6.3.1.10), encoded by ERR2230067.contigs.RAST.CDS.3129.
- adenosyl-cobyric acid + D-1-Aminopropan-2-ol O-phosphate + ATP -> Adenosyl cobinamide phosphate + ADP + proton + hydrogenphosphate in the cytosol. adenosylcobinamide-phosphate synthase (EC 6.3.1.10), encoded by ERR2230067.contigs.RAST.CDS.3129.
- S-Adenosyl-L-methionine + Precorrin 3B -> S-Adenosyl-L-homocysteine + 3 proton + Precorrin 4 in the cytosol. precorrin-3B C17-methyltransferase (EC 2.1.1.131), encoded by ERR2230067.contigs.RAST.CDS.3132.
- S-Adenosyl-L-methionine + Precorrin 1 <-> S-Adenosyl-L-homocysteine + dihydrosirohydrochlorin in the cytosol. S adenosyl L methionine precorrin 1 C methyltransferase, encoded by ERR2230067.contigs.RAST.CDS.3086 or ERR2230067.contigs.RAST.CDS.3084.
- S-Adenosyl-L-methionine + Uroporphyrinogen III <-> S-Adenosyl-L-homocysteine + proton + Precorrin 1 in the cytosol. S adenosyl L methionine uroporphyrinogen III C methyltransferase, encoded by ERR2230067.contigs.RAST.CDS.3084 or ERR2230067.contigs.RAST.CDS.3086.
- S-Adenosyl-L-methionine + dihydrosirohydrochlorin -> S-Adenosyl-L-homocysteine + proton + Precorrin 3 A in the cytosol. precorrin-2 C20-methyltransferase (EC 2.1.1.130), encoded by ERR2230067.contigs.RAST.CDS.3121.
- S-Adenosyl-L-methionine + Precorrin 4 -> S-Adenosyl-L-homocysteine + proton + Precorrin 5 in the cytosol. precorrin-4 C11-methyltransferase (EC 2.1.1.133), encoded by ERR2230067.contigs.RAST.CDS.3134.
- proton + Precorrin 8 -> Hydrogenobyrinate in the cytosol. precorrin-8X methylmutase (EC 5.4.1.2), encoded by ERR2230067.contigs.RAST.CDS.3126.
- N1-(5-Phospho-alpha-D-ribosyl)-5,6-dimethylbenzimidazole + Water -> hydrogenphosphate + N1-(alpha-D-ribosyl)-5,6-dimethylbenzimidazole in the cytosol. alpha-ribazole 5-phosphate phosphatase (EC 3.1.3.-), encoded by ERR2230067.contigs.RAST.CDS.427 or ERR2230067.contigs.RAST.CDS.1073.
- Co2+ + sirohydrochlorin -> cobalt-precorrin 2 + proton in the cytosol. sirohydrochlorin cobaltochelatase, irreversible (EC 4.99.1.3), encoded by ERR2230067.contigs.RAST.CDS.570 or ERR2230067.contigs.RAST.CDS.571 or ERR2230067.contigs.RAST.CDS.3114 or ERR2230067.contigs.RAST.CDS.3120.
- S-Adenosyl-L-methionine + cobalt-precorrin 2 -> S-Adenosyl-L-homocysteine + cobalt-precorrin 3 + proton in the cytosol. precorrin-2 C20-methyltransferase (EC 2.1.1.130), encoded by ERR2230067.contigs.RAST.CDS.3121.
- S-Adenosyl-L-methionine + cobalt-precorrin 3 -> S-Adenosyl-L-homocysteine + cobalt-precorrin 4 in the cytosol. precorrin-3B C17-methyltransferase (EC 2.1.1.131), encoded by ERR2230067.contigs.RAST.CDS.3132.
- S-Adenosyl-L-methionine + cobalt-precorrin 4 -> S-Adenosyl-L-homocysteine + cobalt-precorrin 5 + proton in the cytosol. precorrin-4 C11-methyltransferase (EC 2.1.1.133), encoded by ERR2230067.contigs.RAST.CDS.3134.
- Fe2+ + sirohydrochlorin -> 3 proton + Siroheme in the cytosol. sirohydrochlorin ferrochelatase (EC 2.1.1.107, 1.3.1.76, 4.99.1.4), encoded by ERR2230067.contigs.RAST.CDS.3086.
- proton + L-Threonine O-3-phosphate -> D-1-Aminopropan-2-ol O-phosphate + Carbon dioxide in the cytosol. threonine-phosphate decarboxylase (EC 4.1.1.81), encoded by ERR2230067.contigs.RAST.CDS.3128.

Genes: ERR2230067.contigs.RAST.CDS.1070, ERR2230067.contigs.RAST.CDS.3129, ERR2230067.contigs.RAST.CDS.3127, ERR2230067.contigs.RAST.CDS.1071, ERR2230067.contigs.RAST.CDS.1627, ERR2230067.contigs.RAST.CDS.2820, ERR2230067.contigs.RAST.CDS.3121, ERR2230067.contigs.RAST.CDS.3132, ERR2230067.contigs.RAST.CDS.3134, ERR2230067.contigs.RAST.CDS.3126, ERR2230067.contigs.RAST.CDS.3086, ERR2230067.contigs.RAST.CDS.3084, ERR2230067.contigs.RAST.CDS.427, ERR2230067.contigs.RAST.CDS.1073, ERR2230067.contigs.RAST.CDS.570, ERR2230067.contigs.RAST.CDS.571, ERR2230067.contigs.RAST.CDS.3114, ERR2230067.contigs.RAST.CDS.3120, ERR2230067.contigs.RAST.CDS.3128